A KEGG organism pathway
Organism: Sphingomonas sp. LM7 (Prokaryotes > Bacteria > Alphaproteobacteria > Sphingomonas) (part 5 of 8)
Derived from the reference map by orthology, which does not show that the pathway is active here.

Reaction sequence 74 (genes listed for only part of it)
(4) UDP-2-acetamido-3-amino-2,3-dideoxy-alpha-D-glucuronate <=> UDP-2,3-diacetamido-2,3-dideoxy-alpha-D-glucuronate. Acetyl-CoA + UDP-2-acetamido-3-amino-2,3-dideoxy-alpha-D-glucuronate <=> CoA + UDP-2,3-diacetamido-2,3-dideoxy-alpha-D-glucuronate (R10100, EC 2.3.1.201). Catalysed by UDP-2-acetamido-3-amino-2,3-dideoxy-glucuronate N-acetyltransferase: BXU08_19405, BXU08_19460.
(5) UDP-2,3-diacetamido-2,3-dideoxy-alpha-D-glucuronate <=> UDP-2,3-diacetamido-2,3-dideoxy-alpha-D-mannuronate. Reaction R09600. No gene is listed for this step.

Reaction sequence 75
(1) Chorismate <=> Prephenate (R01715, EC 5.4.99.5). Catalysed by chorismate mutase: BXU08_15855.
(2) Prephenate <=> Phenylpyruvate. Prephenate <=> Phenylpyruvate + H2O + CO2 (R01373, EC 4.2.1.51). Catalysed by prephenate dehydratase: BXU08_15775.
(3) Phenylpyruvate <=> L-Phenylalanine. L-Phenylalanine + 2-Oxoglutarate <=> Phenylpyruvate + L-Glutamate (R00694, EC 2.6.1.1, 2.6.1.9). Catalysed by aspartate aminotransferase: BXU08_14095; histidinol-phosphate aminotransferase: BXU08_13925.

Reaction sequence 76 (genes listed for only part of it)
(1) L-Methionine <=> S-Adenosyl-L-methionine. Orthophosphate + Diphosphate + S-Adenosyl-L-methionine <=> ATP + L-Methionine + H2O (R00177, EC 2.5.1.6). Catalysed by S-adenosylmethionine synthetase: BXU08_16105.
(2) S-Adenosyl-L-methionine <=> S-Adenosyl-L-homocysteine. S-Adenosyl-L-methionine + DNA cytosine <=> S-Adenosyl-L-homocysteine + 5-Methylcytosine in DNA (R04858, EC 2.1.1.37). Catalysed by DNA (cytosine-5)-methyltransferase 1: BXU08_11505.
(3) S-Adenosyl-L-homocysteine <=> L-Homocysteine. S-Adenosyl-L-homocysteine + H2O <=> Adenosine + L-Homocysteine (R00192, EC 3.13.2.1). Catalysed by adenosylhomocysteinase: BXU08_02095.
(4) L-Serine + L-Homocysteine <=> L-Cystathionine. Reaction R01290. No gene is listed for this step.

Reaction sequence 77 (genes listed for only part of it)
(1) Tetrahydrofolate <=> 5,10-Methylenetetrahydrofolate. 5,10-Methylenetetrahydrofolate + Glycine + H2O <=> Tetrahydrofolate + L-Serine (R00945, EC 2.1.2.1). Catalysed by glycine hydroxymethyltransferase: glyA (BXU08_14820).
(2) 5,10-Methylenetetrahydrofolate <=> 5,10-Methenyltetrahydrofolate. 5,10-Methylenetetrahydrofolate + NADP+ <=> 5,10-Methenyltetrahydrofolate + NADPH (R01220, EC 1.5.1.5). Catalysed by methylenetetrahydrofolate dehydrogenase (NADP+) / methenyltetrahydrofolate cyclohydrolase: BXU08_15075.
(3) 5,10-Methenyltetrahydrofolate <=> 10-Formyltetrahydrofolate. 5,10-Methenyltetrahydrofolate + H2O <=> 10-Formyltetrahydrofolate + H+ (R01655, EC 3.5.4.9). Catalysed by methylenetetrahydrofolate dehydrogenase (NADP+) / methenyltetrahydrofolate cyclohydrolase: BXU08_15075.
(4) 10-Formyltetrahydrofolate <=> Tetrahydrofolate. Reaction R00943. No gene is listed for this step.

Reaction sequence 78 (genes listed for only part of it)
(1) Pyruvate <=> (R)-2-Methylmalate. Reaction R07399. No gene is listed for this step.
(2) (R)-2-Methylmalate <=> 2-Methylmaleate. (R)-2-Methylmalate <=> 2-Methylmaleate + H2O (R03896, EC 4.2.1.35). Catalysed by 3-isopropylmalate/(R)-2-methylmalate dehydratase large subunit: BXU08_18940; 3-isopropylmalate/(R)-2-methylmalate dehydratase small subunit: BXU08_18945.
(3) 2-Methylmaleate <=> D-erythro-3-Methylmalate. 2-Methylmaleate + H2O <=> D-erythro-3-Methylmalate (R03898, EC 4.2.1.35). Catalysed by 3-isopropylmalate/(R)-2-methylmalate dehydratase large subunit: BXU08_18940; 3-isopropylmalate/(R)-2-methylmalate dehydratase small subunit: BXU08_18945.
(4) D-erythro-3-Methylmalate <=> 2-Oxobutanoate. 2-Oxobutanoate + CO2 + NADH + H+ <=> D-erythro-3-Methylmalate + NAD+ (R00994, EC 1.1.1.85). Catalysed by 3-isopropylmalate dehydrogenase: BXU08_09630.

Reaction sequence 79 (genes listed for only part of it)
(1) Keratan sulfate <=> (Gal)2 (GlcNAc)2 (S)3. Reaction R07805. No gene is listed for this step.
(2) (Gal)2 (GlcNAc)2 (S)3 <=> (Gal)2 (GlcNAc)2 (S)2. Reaction R07806. No gene is listed for this step.
(3) (Gal)2 (GlcNAc)2 (S)2 <=> (Gal)1 (GlcNAc)2 (S)2. Reaction R07807. No gene is listed for this step.
(4) (Gal)1 (GlcNAc)2 (S)2 <=> (Gal)1 (GlcNAc)2 (S)1. G13073 + H2O <=> G13074 + Sulfate (R07808, EC 3.1.6.14). Catalysed by N-acetylglucosamine-6-sulfatase: BXU08_06815.
(5) (Gal)1 (GlcNAc)2 (S)1 <=> (Gal)1 (GlcNAc)1 (S)1. G13074 + H2O <=> G01391 + N-Acetyl-D-glucosamine (R07809, EC 3.2.1.52). Catalysed by hexosaminidase: BXU08_06880.
  Alternative to steps 4-5: (Gal)1 (GlcNAc)2 (S)2 <=> (Gal)1 (GlcNAc)1 (S)1. G13073 + H2O <=> G01391 + N-Acetyl-D-glucosamine 6-sulfate (R07810, EC 3.2.1.52). Catalysed by hexosaminidase: BXU08_06880.

Reaction sequence 80 (genes listed for only part of it)
(1) D-Glucose 1-phosphate <=> dTDP-glucose. dTTP + D-Glucose 1-phosphate <=> Diphosphate + dTDP-glucose (R02328, EC 2.7.7.24). Catalysed by glucose-1-phosphate thymidylyltransferase: BXU08_19320.
(2) dTDP-glucose <=> dTDP-4-oxo-6-deoxy-D-glucose. dTDP-glucose <=> dTDP-4-oxo-6-deoxy-D-glucose + H2O (R06513, EC 4.2.1.46). Catalysed by dTDP-glucose 4,6-dehydratase: BXU08_19325.
(3) dTDP-4-oxo-6-deoxy-D-glucose <=> dTDP-4-dehydro-beta-L-rhamnose. Reaction R06514. No gene is listed for this step.
(4) dTDP-4-dehydro-beta-L-rhamnose <=> dTDP-L-rhamnose. dTDP-L-rhamnose + NADP+ <=> dTDP-4-dehydro-beta-L-rhamnose + NADPH + H+ (R02777, EC 1.1.1.133). Catalysed by dTDP-4-dehydrorhamnose reductase: BXU08_13435.

Reaction sequence 81 (genes listed for only part of it)
(1) L-Arginine <=> N2-Succinyl-L-arginine. Succinyl-CoA + L-Arginine <=> CoA + N2-Succinyl-L-arginine (R00832, EC 2.3.1.109). Catalysed by arginine N-succinyltransferase: BXU08_05255.
(2) N2-Succinyl-L-arginine <=> N2-Succinyl-L-ornithine. N2-Succinyl-L-arginine + 2 H2O <=> N2-Succinyl-L-ornithine + CO2 + 2 Ammonia (R04189, EC 3.5.3.23). Catalysed by succinylarginine dihydrolase: BXU08_05260.
(3) N2-Succinyl-L-ornithine <=> N-Succinyl-L-glutamate 5-semialdehyde. Reaction R04217. No gene is listed for this step.
(4) N-Succinyl-L-glutamate 5-semialdehyde <=> N-Succinyl-L-glutamate. N-Succinyl-L-glutamate 5-semialdehyde + NAD+ + H2O <=> N-Succinyl-L-glutamate + NADH + H+ (R05049, EC 1.2.1.71). Catalysed by succinylglutamic semialdehyde dehydrogenase: BXU08_02520.
(5) N-Succinyl-L-glutamate <=> L-Glutamate. Reaction R00411. No gene is listed for this step.

Reaction sequence 82 (genes listed for only part of it)
(1) Hydroxyproline <=> cis-4-Hydroxy-D-proline (R03296, EC 5.1.1.8). Catalysed by 4-hydroxyproline epimerase: BXU08_00210.
(2) cis-4-Hydroxy-D-proline <=> 1-Pyrroline-4-hydroxy-2-carboxylate. Reaction R11428. No gene is listed for this step.
(3) 1-Pyrroline-4-hydroxy-2-carboxylate <=> 2,5-Dioxopentanoate. 1-Pyrroline-4-hydroxy-2-carboxylate + H2O <=> 2,5-Dioxopentanoate + Ammonia (R02280, EC 3.5.4.22). Catalysed by 1-pyrroline-4-hydroxy-2-carboxylate deaminase: BXU08_00205.
(4) 2,5-Dioxopentanoate <=> 2-Oxoglutarate. 2,5-Dioxopentanoate + NADP+ + H2O <=> 2-Oxoglutarate + NADPH + H+ (R00264, EC 1.2.1.26, 1.2.1.3). Catalysed by aldehyde dehydrogenase (NAD+): BXU08_09395; 2,5-dioxopentanoate dehydrogenase: BXU08_15370.

Reaction sequence 83 (genes listed for only part of it)
(1) GMP <=> Guanosine. GMP + H2O <=> Guanosine + Orthophosphate (R01227, EC 3.1.3.5). Catalysed by 5'-nucleotidase: BXU08_11150; 5'/3'-nucleotidase: BXU08_03035.
(2) Guanosine <=> Guanine. Guanosine + Orthophosphate <=> Guanine + alpha-D-Ribose 1-phosphate (R02147, EC 2.4.2.1). Catalysed by purine-nucleoside/S-methyl-5'-thioadenosine phosphorylase / adenosine deaminase: BXU08_11140.
(3) Guanine <=> Xanthine. Reaction R01676. No gene is listed for this step.
(4) Xanthine <=> Urate. Reaction R02103 (BXU08_00260, BXU08_03230, BXU08_00255, BXU08_03225, BXU08_00250, BXU08_03220), as in step 7 of reaction sequence 18.

Reaction sequence 84 (genes listed for only part of it)
(1) 5-(2-Hydroxyethyl)-4-methylthiazole <=> 4-Methyl-5-(2-phosphooxyethyl)thiazole. Reaction R04448. No gene is listed for this step.
(2) New starting compound: 4-Amino-5-hydroxymethyl-2-methylpyrimidine <=> 4-Amino-2-methyl-5-(phosphooxymethyl)pyrimidine. ATP + 4-Amino-5-hydroxymethyl-2-methylpyrimidine <=> ADP + 4-Amino-2-methyl-5-(phosphooxymethyl)pyrimidine (R03471, EC 2.7.1.49). Catalysed by hydroxymethylpyrimidine/phosphomethylpyrimidine kinase: BXU08_17120.
(3) 4-Amino-2-methyl-5-(phosphooxymethyl)pyrimidine <=> 4-Amino-5-hydroxymethyl-2-methylpyrimidine diphosphate. Reaction R04509 (BXU08_17120), as in step 7 of reaction sequence 64.
(4) 4-Amino-5-hydroxymethyl-2-methylpyrimidine diphosphate + 4-Methyl-5-(2-phosphooxyethyl)thiazole <=> Thiamin monophosphate. 4-Amino-5-hydroxymethyl-2-methylpyrimidine diphosphate + 4-Methyl-5-(2-phosphooxyethyl)thiazole <=> Diphosphate + Thiamin monophosphate (R03223, EC 2.5.1.3). Catalysed by thiamine-phosphate pyrophosphorylase: BXU08_04375, BXU08_14390.

Reaction sequence 85 (genes listed for only part of it)
(1) Dimethylallyl diphosphate + Isopentenyl diphosphate <=> Geranyl diphosphate. Dimethylallyl diphosphate + Isopentenyl diphosphate <=> Diphosphate + Geranyl diphosphate (R01658, EC 2.5.1.1). Catalysed by farnesyl diphosphate synthase: BXU08_13005.
(2) Geranyl diphosphate + Isopentenyl diphosphate <=> trans,trans-Farnesyl diphosphate. Geranyl diphosphate + Isopentenyl diphosphate <=> Diphosphate + trans,trans-Farnesyl diphosphate (R02003, EC 2.5.1.10). Catalysed by farnesyl diphosphate synthase: BXU08_13005.
(3) trans,trans-Farnesyl diphosphate + Isopentenyl diphosphate <=> Geranylgeranyl diphosphate. Reaction R02061. No gene is listed for this step.

Reaction sequence 86 (genes listed for only part of it)
(1) L-Arginine <=> Agmatine. Reaction R00566. No gene is listed for this step.
(2) Agmatine <=> Putrescine. Reaction R01157. No gene is listed for this step.
(3) New starting compound: S-Adenosyl-L-methionine <=> S-Adenosylmethioninamine. S-Adenosyl-L-methionine + H+ <=> S-Adenosylmethioninamine + CO2 (R00178, EC 4.1.1.50). Catalysed by S-adenosylmethionine decarboxylase: BXU08_12380.
(4) S-Adenosylmethioninamine + Putrescine <=> Spermidine. S-Adenosylmethioninamine + Putrescine <=> 5'-Methylthioadenosine + Spermidine (R01920, EC 2.5.1.16). Catalysed by spermidine synthase: BXU08_12370.

Reaction sequence 87 (genes listed for only part of it)
(1) Putrescine <=> N-Acetylputrescine. Reaction R01156. No gene is listed for this step.
(2) N-Acetylputrescine <=> N4-Acetylaminobutanal. N-Acetylputrescine + H2O + Oxygen <=> N4-Acetylaminobutanal + Ammonia + Hydrogen peroxide (R04025, EC 1.4.3.4). Catalysed by monoamine oxidase: BXU08_02610, BXU08_13930.
(3) N4-Acetylaminobutanal <=> 4-Acetamidobutanoate. N4-Acetylaminobutanal + NAD+ + H2O <=> 4-Acetamidobutanoate + NADH + H+ (R05050, EC 1.2.1.3). Catalysed by aldehyde dehydrogenase (NAD+): BXU08_09395.
(4) 4-Acetamidobutanoate <=> 4-Aminobutanoate. Reaction R01987. No gene is listed for this step.

Reaction sequence 88 (genes listed for only part of it)
(1) D-Glucose 1-phosphate <=> CDP-glucose. CTP + D-Glucose 1-phosphate <=> Diphosphate + CDP-glucose (R00956, EC 2.7.7.33). Catalysed by glucose-1-phosphate cytidylyltransferase: BXU08_18345.
(2) CDP-glucose <=> CDP-4-dehydro-6-deoxy-D-glucose. CDP-glucose <=> CDP-4-dehydro-6-deoxy-D-glucose + H2O (R02426, EC 4.2.1.45). Catalysed by CDP-glucose 4,6-dehydratase: BXU08_18350.
(3) CDP-4-dehydro-6-deoxy-D-glucose <=> CDP-4-dehydro-3,6-dideoxy-D-glucose. Reaction R03391 or R03392. No gene is listed for this step.
(4) CDP-4-dehydro-3,6-dideoxy-D-glucose <=> CDP-abequose. Reaction R08711. No gene is listed for this step.

Reaction sequence 89 (genes listed for only part of it)
(1) Lycopene <=> delta-Carotene. Reaction R06963. No gene is listed for this step.
(2) delta-Carotene <=> alpha-Carotene (R06962, EC 5.5.1.19). Catalysed by lycopene beta-cyclase: BXU08_15525.
(3) alpha-Carotene <=> Zeinoxanthin. alpha-Carotene + 2 Reduced ferredoxin + H+ + Oxygen <=> Zeinoxanthin + 2 Oxidized ferredoxin + H2O (R07530, EC 1.14.15.24). Catalysed by beta-carotene 3-hydroxylase: BXU08_14210.
(4) Zeinoxanthin <=> Lutein. Reaction R07531. No gene is listed for this step.

Reaction sequence 90 (genes listed for only part of it)
(1) S,S-Dimethyl-beta-propiothetin <=> 3-(Methylthio)propanoate. Reaction R10333. No gene is listed for this step.
(2) 3-(Methylthio)propanoate <=> 3-(Methylthio)propanoyl-CoA. ATP + 3-(Methylthio)propanoate + CoA <=> AMP + Diphosphate + 3-(Methylthio)propanoyl-CoA (R10820, EC 6.2.1.44). Catalysed by 3-(methylthio)propionyl---CoA ligase: BXU08_06735.
(3) 3-(Methylthio)propanoyl-CoA <=> 3-(Methylthio)acryloyl-CoA. 3-(Methylthio)propanoyl-CoA + Acceptor <=> 3-(Methylthio)acryloyl-CoA + Reduced acceptor (R11130, EC 1.3.99.41). Catalysed by 3-(methylsulfanyl)propanoyl-CoA dehydrogenase: BXU08_04600, BXU08_15980.
(4) 3-(Methylthio)acryloyl-CoA <=> Methanethiol + Acetaldehyde. Reaction R10936. No gene is listed for this step.

Reaction sequence 91 (genes listed for only part of it)
(1) 1,6-Anhydro-N-acetyl-beta-muramate <=> N-Acetylmuramic acid 6-phosphate. Reaction R12755. No gene is listed for this step.
(2) N-Acetylmuramic acid 6-phosphate <=> N-Acetylmuramate. Reaction R11785. No gene is listed for this step.
(3) N-Acetylmuramate <=> N-Acetylmuramic acid alpha-1-phosphate. N-Acetylmuramate + ATP <=> N-Acetylmuramic acid alpha-1-phosphate + ADP (R11024, EC 2.7.1.221). Catalysed by N-acetylmuramate 1-kinase: BXU08_02125.
(4) N-Acetylmuramic acid alpha-1-phosphate <=> UDP-N-acetylmuramate. N-Acetylmuramic acid alpha-1-phosphate + UTP <=> UDP-N-acetylmuramate + Diphosphate (R11025, EC 2.7.7.99). Catalysed by N-acetyl-alpha-D-muramate 1-phosphate uridylyltransferase: BXU08_02130.

Further reactions
  Delta7-Avenasterol <=> 5-Dehydroavenasterol. Delta7-Avenasterol + 2 Ferrocytochrome b5 + Oxygen + 2 H+ <=> 5-Dehydroavenasterol + 2 Ferricytochrome b5 + 2 H2O (R07486, EC 1.14.19.20). Catalysed by Delta7-sterol 5-desaturase: BXU08_15545.
  Episterol <=> 5-Dehydroepisterol. Episterol + 2 Ferrocytochrome b5 + Oxygen + 2 H+ <=> 5-Dehydroepisterol + 2 Ferricytochrome b5 + 2 H2O (R07491, EC 1.14.19.20). Catalysed by Delta7-sterol 5-desaturase: BXU08_15545.
  3-Hydroxypropionyl-CoA <=> Propenoyl-CoA. 3-Hydroxypropionyl-CoA <=> Propenoyl-CoA + H2O (R03045, EC 4.2.1.17). Catalysed by enoyl-CoA hydratase: BXU08_18500.
  Lathosterol <=> 7-Dehydrocholesterol. Lathosterol + 2 Ferrocytochrome b5 + Oxygen + 2 H+ <=> 7-Dehydrocholesterol + 2 Ferricytochrome b5 + 2 H2O (R07215, EC 1.14.19.20). Catalysed by Delta7-sterol 5-desaturase: BXU08_15545.
  2-Hydroxy-2,4-pentadienoate <=> 4-Hydroxy-2-oxopentanoate. 2-Hydroxy-2,4-pentadienoate + H2O <=> 4-Hydroxy-2-oxopentanoate (R02601, EC 4.2.1.80). Catalysed by 2-keto-4-pentenoate hydratase: BXU08_00490.
  3-Oxo-OPC8-CoA <=> OPC6-CoA. OPC6-CoA + Acetyl-CoA <=> CoA + 3-Oxo-OPC8-CoA (R07891, EC 2.3.1.16). Catalysed by acetyl-CoA acyltransferase: BXU08_08850, BXU08_14595.
  3-Oxo-OPC6-CoA <=> OPC4-CoA. OPC4-CoA + Acetyl-CoA <=> CoA + 3-Oxo-OPC6-CoA (R07895, EC 2.3.1.16). Catalysed by acetyl-CoA acyltransferase: BXU08_08850, BXU08_14595.
  3-Oxo-OPC4-CoA <=> (+)-7-Isojasmonic acid CoA. (+)-7-Isojasmonic acid CoA + Acetyl-CoA <=> CoA + 3-Oxo-OPC4-CoA (R07899, EC 2.3.1.16). Catalysed by acetyl-CoA acyltransferase: BXU08_08850, BXU08_14595.
  Phosphoenolpyruvate <=> Oxaloacetate. Orthophosphate + Oxaloacetate <=> H2O + Phosphoenolpyruvate + CO2 (R00345, EC 4.1.1.31). Catalysed by phosphoenolpyruvate carboxylase: BXU08_12285.
  2-Oxoglutarate <=> L-Glutamate. L-Glutamate + NADP+ + H2O <=> 2-Oxoglutarate + Ammonia + NADPH + H+ (R00248, EC 1.4.1.13). Catalysed by glutamate synthase (NADPH) large chain: BXU08_13650; glutamate synthase (NADPH) small chain: BXU08_13635.
  5'-Methylthioadenosine <=> S-Methyl-5-thio-D-ribose 1-phosphate. 5'-Methylthioadenosine + Orthophosphate <=> Adenine + S-Methyl-5-thio-D-ribose 1-phosphate (R01402, EC 2.4.2.28). Catalysed by 5'-methylthioadenosine phosphorylase: BXU08_11930; purine-nucleoside/S-methyl-5'-thioadenosine phosphorylase / adenosine deaminase: BXU08_11140.
  Dolichyl phosphate D-mannose + [Protein]-L-serine <=> (Man)1 (Ser/Thr)1. Dolichyl phosphate D-mannose + [Protein]-L-serine <=> Dolichyl phosphate + G13027 (R07620, EC 2.4.1.109). Catalysed by dolichyl-phosphate-mannose-protein mannosyltransferase: BXU08_09620.
  5-Oxopentanoate <=> Glutarate. 5-Oxopentanoate + NAD+ + H2O <=> Glutarate + NADH + H+ (R02401, EC 1.2.1.20). Catalysed by succinate-semialdehyde dehydrogenase / glutarate-semialdehyde dehydrogenase: BXU08_12995.
  Glutarate <=> Glutaryl-CoA. Glutarate + Succinyl-CoA <=> Glutaryl-CoA + Succinate (R13035, EC 2.8.3.-). Catalysed by glutaryl-CoA transferase: BXU08_14475.
  Glutaryl-CoA <=> Crotonoyl-CoA. Glutaryl-CoA + Electron-transferring flavoprotein <=> Crotonoyl-CoA + Reduced electron-transferring flavoprotein + CO2 (R02488, EC 1.3.8.6). Catalysed by glutaryl-CoA dehydrogenase: BXU08_14485.
  Delta1-Piperideine-2-carboxylate <=> L-Pipecolate. L-Pipecolate + NADP+ <=> Delta1-Piperideine-2-carboxylate + NADPH + H+ (R02203, EC 1.5.1.21). Catalysed by delta1-piperideine-2-carboxylate reductase: BXU08_00175.
  Hydrogenobyrinate a,c diamide <=> Cob(II)yrinate a,c diamide. Hydrogenobyrinate a,c diamide + Cobalt ion + ATP + H2O <=> Cob(II)yrinate a,c diamide + Orthophosphate + ADP + H+ (R05227, EC 6.6.1.2). Catalysed by cobaltochelatase CobS: BXU08_11375; cobaltochelatase CobT: BXU08_01830, BXU08_11390.
  Hydroxypyruvate <=> D-Glycerate. D-Glycerate + NAD+ <=> Hydroxypyruvate + NADH + H+ (R01388, EC 1.1.1.26). Catalysed by glyoxylate reductase: BXU08_02550.
  2-Phosphoglycolate <=> Glycolate. 2-Phosphoglycolate + H2O <=> Glycolate + Orthophosphate (R01334, EC 3.1.3.18). Catalysed by phosphoglycolate phosphatase: BXU08_10905, BXU08_13035, BXU08_19250.
  Demethylmenaquinol <=> Menaquinol. Demethylmenaquinol + S-Adenosyl-L-methionine <=> Menaquinol + S-Adenosyl-L-homocysteine (R09736, EC 2.1.1.163). Catalysed by demethylmenaquinone methyltransferase / 2-methoxy-6-polyprenyl-1,4-benzoquinol methylase: ubiE.
  Cob(II)yrinate a,c diamide <=> Adenosyl cobyrinate a,c diamide. 2 ATP + 2 Cob(II)yrinate a,c diamide + [Reduced NADPH---hemoprotein reductase] <=> 2 Triphosphate + 2 Adenosyl cobyrinate a,c diamide + [Oxidized NADPH---hemoprotein reductase] (R12184, EC 2.5.1.17). Catalysed by cob(I)alamin adenosyltransferase: BXU08_15130.
  N1-(5-Phospho-alpha-D-ribosyl)-5,6-dimethylbenzimidazole <=> alpha-Ribazole. N1-(5-Phospho-alpha-D-ribosyl)-5,6-dimethylbenzimidazole + H2O <=> alpha-Ribazole + Orthophosphate (R04594, EC 3.1.3.73). Catalysed by ribonuclease H / adenosylcobalamin/alpha-ribazole phosphatase: BXU08_17615.
  trans-Cinnamate <=> cis-3-(3-Carboxyethenyl)-3,5-cyclohexadiene-1,2-diol. trans-Cinnamate + Oxygen + NADH + H+ <=> cis-3-(3-Carboxyethenyl)-3,5-cyclohexadiene-1,2-diol + NAD+ (R06783, EC 1.14.12.19). Catalysed by 3-phenylpropionate/trans-cinnamate dioxygenase ferredoxin reductase component: BXU08_14950.
  (GlcA)2 (GlcN)1 (GlcNAc)1 (LIdoA)1 (S)4 <=> (GlcA)2 (GlcN)1 (GlcNAc)1 (LIdoA)1 (S)3. G13034 + H2O <=> G13035 + Sulfate (R07812, EC 3.1.6.13). Catalysed by iduronate 2-sulfatase: BXU08_07020.
  (GlcA)2 (GlcNAc)1 (S)1 <=> (GlcA)1 (GlcNAc)1 (S)1. G13040 + H2O <=> G09660 + D-Glucuronate (R07818, EC 3.2.1.31). Catalysed by beta-glucuronidase: BXU08_17385.
  (GlcA)1 (GlcNAc)1 (S)1 <=> (GlcA)1 (GlcNAc)1. G09660 + H2O <=> G02632 + Sulfate (R07819, EC 3.1.6.14). Catalysed by N-acetylglucosamine-6-sulfatase: BXU08_06815.
  2-(1,2-Epoxy-1,2-dihydrophenyl)acetyl-CoA <=> 2-Oxepin-2(3H)-ylideneacetyl-CoA (R09837, EC 5.3.3.18). Catalysed by 2-(1,2-epoxy-1,2-dihydrophenyl)acetyl-CoA isomerase: BXU08_05205.
  3-Oxo-5,6-dehydrosuberyl-CoA <=> 5-Carboxy-2-pentenoyl-CoA. 3-Oxo-5,6-dehydrosuberyl-CoA + CoA <=> 5-Carboxy-2-pentenoyl-CoA + Acetyl-CoA (R09839, EC 2.3.1.223). Catalysed by 2-(1,2-epoxy-1,2-dihydrophenyl)acetyl-CoA isomerase: BXU08_05205.
  5-Carboxy-2-pentenoyl-CoA <=> (3S)-3-Hydroxyadipyl-CoA. 5-Carboxy-2-pentenoyl-CoA + H2O <=> (3S)-3-Hydroxyadipyl-CoA (R06942, EC 4.2.1.17). Catalysed by enoyl-CoA hydratase: BXU08_18500.
  (3S)-3-Hydroxyadipyl-CoA <=> 3-Oxoadipyl-CoA. (3S)-3-Hydroxyadipyl-CoA + NAD+ <=> 3-Oxoadipyl-CoA + NADH + H+ (R06941, EC 1.1.1.157). Catalysed by 3-hydroxybutyryl-CoA dehydrogenase: BXU08_15110.
  3-Oxoadipyl-CoA <=> Succinyl-CoA. Succinyl-CoA + Acetyl-CoA <=> CoA + 3-Oxoadipyl-CoA (R00829, EC 2.3.1.16). Catalysed by acetyl-CoA acyltransferase: BXU08_08850, BXU08_14595.
  Coproporphyrin III <=> Fe-coproporphyrin III. Fe-coproporphyrin III + 2 H+ <=> Coproporphyrin III + Fe2+ (R11329, EC 4.99.1.9). Catalysed by protoporphyrin/coproporphyrin ferrochelatase: BXU08_11110.
  L-Tryptophan <=> L-Formylkynurenine. L-Tryptophan + Oxygen <=> L-Formylkynurenine (R00678, EC 1.13.11.11). Catalysed by tryptophan 2,3-dioxygenase: BXU08_12055.
  L-Galactose <=> L-Galactono-1,4-lactone. L-Galactose + NAD+ <=> L-Galactono-1,4-lactone + NADH + H+ (R07675, EC 1.1.1.122). Catalysed by D-threo-aldose 1-dehydrogenase: BXU08_07185.
  Oxaloacetate <=> L-Aspartate. L-Aspartate + 2-Oxoglutarate <=> Oxaloacetate + L-Glutamate (R00355, EC 2.6.1.1). Catalysed by aspartate aminotransferase: BXU08_14095.
  Glycine <=> 5-Aminolevulinate. Succinyl-CoA + Glycine <=> 5-Aminolevulinate + CoA + CO2 (R00830, EC 2.3.1.37). Catalysed by 5-aminolevulinate synthase: BXU08_14860.
  Anthraniloyl-CoA <=> 2-Methylquinolin-4-ol. Anthraniloyl-CoA + 2 Malonyl-CoA <=> 2-Methylquinolin-4-ol + 3 CO2 + 3 CoA (R12049, EC 2.3.1.-). Catalysed by acyl carrier protein: BXU08_00970, BXU08_06175.
  Indoleglycerol phosphate <=> Indole. Indoleglycerol phosphate <=> Indole + D-Glyceraldehyde 3-phosphate (R02340, EC 4.2.1.20). Catalysed by tryptophan synthase alpha chain: BXU08_04735; tryptophan synthase beta chain: BXU08_04740.
  Acetate <=> Acetyl-CoA. ATP + Acetate + CoA <=> AMP + Diphosphate + Acetyl-CoA (R00235, EC 6.2.1.1). Catalysed by acetyl-CoA synthetase: BXU08_11215.
  5,10-Methylenetetrahydrofolate <=> 5-Methyltetrahydrofolate. 5-Methyltetrahydrofolate + NAD+ <=> 5,10-Methylenetetrahydrofolate + NADH + H+ (R07168, EC 1.5.1.54). Catalysed by methylenetetrahydrofolate reductase (NADH): BXU08_17645.
  L-4-Hydroxyphenylglycine + L-Arginine + L-Serine <=> Nocardicin G. 5 ATP + 3 L-4-Hydroxyphenylglycine + L-Arginine + L-Serine + H2O <=> 5 AMP + 5 Diphosphate + Nocardicin G + L-4-Hydroxyphenylglycyl-L-arginine (R10880). Catalysed by MbtH protein: BXU08_03855.
  2-trans,6-trans-Farnesal <=> Farnesoic acid. 2-trans,6-trans-Farnesal + NAD+ + H2O <=> Farnesoic acid + NADH + H+ (R08146, EC 1.2.1.3). Catalysed by aldehyde dehydrogenase (NAD+): BXU08_09395.
  L-Threonine <=> 2-Oxobutanoate. L-Threonine <=> 2-Oxobutanoate + Ammonia (R00996, EC 4.3.1.19). Catalysed by threonine dehydratase: BXU08_01730, BXU08_18445.
  L-Tryptophan <=> 7-Chloro-L-tryptophan. L-Tryptophan + FADH2 + Cl- + Oxygen + H+ <=> 7-Chloro-L-tryptophan + FAD + 2 H2O (R09570, EC 1.14.19.9). Catalysed by tryptophan 7-halogenase: BXU08_04150, BXU08_06855, BXU08_06860, BXU08_06865, BXU08_07125, BXU08_07215, BXU08_07220, BXU08_08470, BXU08_08475, BXU08_08535, BXU08_08540, BXU08_13370, BXU08_16210, BXU08_16590, BXU08_18105, BXU08_18110.
  Ammonia <=> L-Glutamine. ATP + L-Glutamate + Ammonia <=> ADP + Orthophosphate + L-Glutamine (R00253, EC 6.3.1.2). Catalysed by glutamine synthetase: BXU08_09390.
  (2R)-3-Sulfolactate <=> 3-Sulfopyruvate. (2R)-3-Sulfolactate + NAD+ <=> 3-Sulfopyruvate + NADH + H+ (R07136, EC 1.1.1.37). Catalysed by malate dehydrogenase: BXU08_17380.
  3-Oxopropanoate <=> Acetyl-CoA. 3-Oxopropanoate + CoA + NAD+ <=> Acetyl-CoA + CO2 + NADH + H+ (R00705, EC 1.2.1.18, 1.2.1.27). Catalysed by malonate-semialdehyde dehydrogenase (acetylating) / methylmalonate-semialdehyde dehydrogenase: BXU08_18525.
  3-Oxopropanoate <=> Acetyl-CoA. 3-Oxopropanoate + CoA + NADP+ <=> Acetyl-CoA + CO2 + NADPH + H+ (R00706, EC 1.2.1.18). Catalysed by malonate-semialdehyde dehydrogenase (acetylating) / methylmalonate-semialdehyde dehydrogenase: BXU08_18525.
  L-Ribulose 5-phosphate <=> D-Xylulose 5-phosphate (R05850, EC 5.1.3.4). Catalysed by L-ribulose-5-phosphate 4-epimerase: BXU08_06635.
  (GalNAc)2 (GlcA)1 (LIdoA)1 (S)3 <=> (GalNAc)2 (GlcA)1 (LIdoA)1 (S)2. G13041 + H2O <=> G13042 + Sulfate (R07821, EC 3.1.6.13). Catalysed by iduronate 2-sulfatase: BXU08_07020.
  Acetoacetate <=> (R)-3-Hydroxybutanoate. (R)-3-Hydroxybutanoate + NAD+ <=> Acetoacetate + NADH + H+ (R01361, EC 1.1.1.30). Catalysed by 3-hydroxybutyrate dehydrogenase: BXU08_11785.
  UDP-glucose <=> Amylose. UDP-glucose + Amylose <=> UDP + Amylose (R00292, EC 2.4.1.11). Catalysed by glycogen synthase: BXU08_08800.
  L-Serine <=> Pyruvate. L-Serine <=> Pyruvate + Ammonia (R00220, EC 4.3.1.19). Catalysed by threonine dehydratase: BXU08_01730, BXU08_18445.
  3-Aminopropanal <=> beta-Alanine. 3-Aminopropanal + NAD+ + H2O <=> beta-Alanine + NADH + H+ (R00904, EC 1.2.1.3). Catalysed by aldehyde dehydrogenase (NAD+): BXU08_09395.
  8-Amino-7-(carboxyamino)nonanoate <=> Dethiobiotin. 8-Amino-7-(carboxyamino)nonanoate + ATP <=> Dethiobiotin + ADP + Orthophosphate (R12934, EC 6.3.3.3). Catalysed by dethiobiotin synthetase: BXU08_06545.
  L-Histidine <=> Hercynine. L-Histidine + 3 S-Adenosyl-L-methionine + H+ <=> Hercynine + 3 S-Adenosyl-L-homocysteine (R01169, EC 2.1.1.44). Catalysed by L-histidine Nalpha-methyltransferase: BXU08_15120.
  1D-myo-Inositol 3-phosphate <=> myo-Inositol. 1D-myo-Inositol 3-phosphate + H2O <=> myo-Inositol + Orthophosphate (R01187, EC 3.1.3.25). Catalysed by myo-inositol-1(or 4)-monophosphatase: BXU08_04405, BXU08_10435.
  D-Galactose <=> alpha-D-Galactose (R10619, EC 5.1.3.3). Catalysed by aldose 1-epimerase: BXU08_15365, BXU08_18060.
  1-Acyl-sn-glycerol 3-phosphate <=> Phosphatidate. Phosphatidate + CoA <=> 1-Acyl-sn-glycerol 3-phosphate + Acyl-CoA (R02241, EC 2.3.1.51). Catalysed by 1-acyl-sn-glycerol-3-phosphate acyltransferase: BXU08_13910.
  (S)-1-Pyrroline-5-carboxylate <=> L-Proline. L-Proline + NAD+ <=> (S)-1-Pyrroline-5-carboxylate + NADH + H+ (R01248, EC 1.5.1.2). Catalysed by pyrroline-5-carboxylate reductase: BXU08_18270.
  UDP-N-acetyl-D-galactosamine <=> UDP-N-acetyl-D-galactosaminuronic acid. UDP-N-acetyl-D-galactosamine + 2 NAD+ + H2O <=> UDP-N-acetyl-D-galactosaminuronic acid + 2 NADH + 2 H+ (R06894, EC 1.1.1.-). Catalysed by UDP-N-acetyl-D-glucosamine/UDP-N-acetyl-D-galactosamine dehydrogenase: BXU08_19385.
  Canthaxanthin <=> Phoenicoxanthin. Canthaxanthin + 2 Reduced ferredoxin + H+ + Oxygen <=> Phoenicoxanthin + 2 Oxidized ferredoxin + H2O (R07568, EC 1.14.15.24). Catalysed by beta-carotene 3-hydroxylase: BXU08_14210.
  Phoenicoxanthin <=> Astaxanthin. Phoenicoxanthin + 2 Reduced ferredoxin + H+ + Oxygen <=> Astaxanthin + 2 Oxidized ferredoxin + H2O (R07572, EC 1.14.15.24). Catalysed by beta-carotene 3-hydroxylase: BXU08_14210.
  Prephenate <=> 3-(4-Hydroxyphenyl)pyruvate. Prephenate + NAD+ <=> 3-(4-Hydroxyphenyl)pyruvate + CO2 + NADH + H+ (R01728, EC 1.3.1.12). Catalysed by cyclohexadieny/prephenate dehydrogenase: BXU08_13920.
  Succinate semialdehyde <=> Succinate. Succinate semialdehyde + NAD+ + H2O <=> Succinate + NADH + H+ (R00713, EC 1.2.1.16). Catalysed by succinate-semialdehyde dehydrogenase / glutarate-semialdehyde dehydrogenase: BXU08_12995.
  Succinate semialdehyde <=> Succinate. Succinate semialdehyde + NADP+ + H2O <=> Succinate + NADPH + H+ (R00714, EC 1.2.1.16, 1.2.1.79). Catalysed by succinate-semialdehyde dehydrogenase / glutarate-semialdehyde dehydrogenase: BXU08_12995.
  L-Arogenate <=> L-Tyrosine. L-Arogenate + NAD+ <=> L-Tyrosine + CO2 + NADH + H+ (R00732, EC 1.3.1.43). Catalysed by cyclohexadieny/prephenate dehydrogenase: BXU08_13920.
  1-Acylglycerol <=> Glycerol. 1-Acylglycerol + H2O <=> Glycerol + Fatty acid (R01351, EC 3.1.1.23). Catalysed by acylglycerol lipase: BXU08_02285.
  Pectin <=> Pectate. Pectin + n H2O <=> n Methanol + Pectate (R02362, EC 3.1.1.11). Catalysed by pectinesterase: BXU08_08915.
  L-Arogenate <=> L-Phenylalanine. L-Arogenate <=> L-Phenylalanine + H2O + CO2 (R00691, EC 4.2.1.51). Catalysed by prephenate dehydratase: BXU08_15775.
  L-Ornithine <=> Putrescine. L-Ornithine <=> Putrescine + CO2 (R00670, EC 4.1.1.17). Catalysed by ornithine decarboxylase: BXU08_01725.
  D-Arginine <=> 5-Guanidino-2-oxopentanoate. D-Arginine + Acceptor + H2O <=> 5-Guanidino-2-oxopentanoate + Ammonia + Reduced acceptor (R11018, EC 1.4.99.6). Catalysed by D-arginine dehydrogenase: BXU08_08995, BXU08_16650.

This pathway is Metabolic pathways - Sphingomonas sp. LM7.
KEGG pathway splm01100
